Reactions with no subsystem in Mycobacterium tuberculosis H37Rv (part 1 of 3)
Subsystem of Opt83332_1_SEED_model, Mycobacterium Tuberculosis H37Rv (wbryant/incognito), a genome-scale metabolic model of Mycobacterium tuberculosis H37Rv. It holds 349 reactions and 221 genes.

1. diacylglycerol kinase (n-C18:0), EC 2.7.1.107
   ATP + 1,2-Diacyl-sn-glycerol dioctadecanoyl <-> 1,2-dioctadecanoyl-sn-glycerol 3-phosphate + ADP  (cytosol)
   Genes: 0000000.0.peg.0

2. CDP-diacylglycerol synthetase (n-C18:0), EC 2.7.7.41
   1,2-dioctadecanoyl-sn-glycerol 3-phosphate + CTP <-> CDP-1,2-dioctadecanoylglycerol + PPi  (cytosol)
   Genes: cdsA

3. Phosphatidylserine syntase (n-C18:0), EC 2.7.8.8
   CDP-1,2-dioctadecanoylglycerol + L-Serine -> H+ + phosphatidylserine dioctadecanoyl + CMP  (cytosol)
   Genes: pssA

4. Phosphatidylserine decarboxylase (n-C18:0), EC 4.1.1.65
   2 H+ + phosphatidylserine dioctadecanoyl <-> phosphatidylethanolamine dioctadecanoyl + CO2  (cytosol)
   Genes: psd

5. bio1
   40 H2O + 40 ATP + 3.43312e-06 NAD + 3.06711e-06 NADP + 2.97477e-06 CoA + 1.29132e-05 PPi + 2.90259e-06 FAD + 9.23873e-06 Pyridoxal phosphate + 5.69606e-06 S-Adenosyl-L-methionine + 6.56858e-06 AMP + 3.70151e-06 Heme + 4.13223e-05 Mn2+ + 5.15358e-06 GDP + 3.4965e-05 Zn2+ + 4.37063e-06 GTP + 7.05816e-06 CMP + 2.36742e-05 Sulfate + 4.73485e-06 CTP + 5.37288e-06 TPP + 3.6075e-05 Cu2+ + 5.68182e-05 Ca2+ + 5.13031e-06 Tetrahydrofolate + 5.66765e-06 CDP + 6.49351e-05 Cl- + 6.27825e-06 GMP + 3.85208e-05 Co2+ + 1.43935e-06 Calomide + 4.82532e-06 10-Formyltetrahydrofolate + 5.82751e-05 K+ + 6.04449e-06 Riboflavin + 9.4697e-05 Mg + 1.53563e-05 Spermidine + 4.97315e-06 5-Methyltetrahydrofolate + 2.503e-06 Siroheme + 1.42401e-05 Bactoprenyl diphosphate + 4.05844e-05 Fe2+ + 4.05844e-05 fe3 + 9.86497e-07 tcam + 0.025 DNA + 0.05 mRNA + 0.5 Protein + 6.36618e-06 ACP + 3.2375e-06 2-Demethylmenaquinone 8 + 3.1742e-06 Menaquinone 8 + 3.34672e-05 phosphatidylethanolamine dioctadecanoyl + 3.13048e-06 Ubiquinone-8 + 6.6387e-06 Peptidoglycan polymer (n subunits) + 1.57353e-06 glycerol teichoic acid (n=45), linked, unsubstituted + 1.13852e-06 glycerol teichoic acid (n=45), linked, D-ala substituted + 8.40653e-07 glycerol teichoic acid (n=45), linked, glucose substituted + 3.47705e-05 Diisoheptadecanoylphosphatidylethanolamine + 3.47705e-05 Dianteisoheptadecanoylphosphatidylethanolamine + 2.84803e-06 Stearoyllipoteichoic acid (n=24), linked, unsubstituted + 2.8654e-06 Isoheptadecanoyllipoteichoic acid (n=24), linked, unsubstituted + 2.8654e-06 Anteisoheptadecanoyllipoteichoic acid (n=24), linked, unsubstituted + 1.54653e-06 Stearoyllipoteichoic acid (n=24), linked, glucose substituted + 1.55164e-06 Isoheptadecanoyllipoteichoic acid (n=24), linked, glucose substituted + 1.55164e-06 Anteisoheptadecanoyllipoteichoic acid (n=24), linked, glucose substituted + 1.38621e-06 Stearoyllipoteichoic acid (n=24), linked, N-acetyl-D-glucosamine + 1.39031e-06 Isoheptadecanoyllipoteichoic acid (n=24), linked, N-acetyl-D-glucosamine + 1.39031e-06 Anteisoheptadecanoyllipoteichoic acid (n=24), linked, N-acetyl-D-glucosamine + 2.08063e-06 Stearoyllipoteichoic acid (n=24), linked, D-alanine substituted + 2.08988e-06 Isoheptadecanoyllipoteichoic acid (n=24), linked, D-alanine substituted + 2.08988e-06 Anteisoheptadecanoyllipoteichoic acid (n=24), linked, D-alanine substituted -> 40 ADP + 40 Phosphate + 40 H+ + 1.43935e-06 Dimethylbenzimidazole + 1.43935e-06 Cobinamide + Biomass + 6.36618e-06 apo-ACP + 1.01914e-05 Peptidoglycan polymer (n-1 subunits)  (cytosol)

6. Teichoic acid (unsubstituted) export, EC 3.6.3.40
   Peptidoglycan polymer (n-1 subunits) + Prenol-45n teichoic acid <-> glycerol teichoic acid (n=45), linked, unsubstituted + Undecaprenylphosphate  (cytosol)
   Genes: 0000000.0.peg.0

7. Teichoic acid (D-alanine substituted) export, EC 3.6.3.40
   Peptidoglycan polymer (n-1 subunits) + Prenol-45n teichoic acid-alanine substituted <-> glycerol teichoic acid (n=45), linked, D-ala substituted + Undecaprenylphosphate  (cytosol)
   Genes: 0000000.0.peg.0

8. Teichoic acid (glucose substituted) export, EC 3.6.3.40
   Peptidoglycan polymer (n-1 subunits) + Prenol-45n teichoic acid-glucose substituted <-> glycerol teichoic acid (n=45), linked, glucose substituted + Undecaprenylphosphate  (cytosol)
   Genes: 0000000.0.peg.0

9. Peptidoglycan subunit synthesis
   Peptidoglycan polymer (n-1 subunits) + Undecaprenyl-diphospho-N-acetylmuramoyl--N-acetylglucosamine-L-ala-D-glu-meso-2-6-diaminopimeloyl-D-ala-D-ala <-> Bactoprenyl diphosphate + Peptidoglycan polymer (n subunits)  (cytosol)
   Genes: ponA2 or ponA1

10. CDP-Diacylglycerol pyrophostatase (n-C18:0), EC 3.6.1.26
   CDP-1,2-dioctadecanoylglycerol + H2O -> 1,2-dioctadecanoyl-sn-glycerol 3-phosphate + CMP  (cytosol)
   Genes: cdh

11. Phosphatidylglycerol synthase (n-C18:0), EC 2.7.8.5
   CDP-1,2-dioctadecanoylglycerol + Glycerol-3-phosphate <-> Phosphatidylglycerophosphate dioctadecanoyl + CMP  (cytosol)
   Genes: pgsA1 and pgsA3

12. stearoyl-UDP-glucosyltransferase (monoglucosyl)
   1,2-Diacyl-sn-glycerol dioctadecanoyl + UDP-glucose <-> UDP + Monoglucosyl-1,2 distearoylglycerol  (cytosol)
   Genes: 0000000.0.peg.0

13. stearoyl-UDP-glucosyltransferase (diglucosyl)
   UDP-glucose + Monoglucosyl-1,2 distearoylglycerol <-> UDP + Diglucosyl-1,2 distearoylglycerol  (cytosol)
   Genes: 0000000.0.peg.0

14. stearoyl-lipoteichoic acid synthesis (n=24), linked, unsubstituted, EC 2.7.8.12
   Diglucosyl-1,2 distearoylglycerol + 24 CDPglycerol <-> Stearoyllipoteichoic acid (n=24), linked, unsubstituted + 24 CMP  (cytosol)
   Genes: 0000000.0.peg.0

15. stearoyl-lipoteichoic acid synthesis (n=24), linked, glucose substituted, EC 2.4.1.52
   Stearoyllipoteichoic acid (n=24), linked, unsubstituted + 24 UDP-glucose <-> 24 UDP + Stearoyllipoteichoic acid (n=24), linked, glucose substituted  (cytosol)
   Genes: 0000000.0.peg.0

16. stearoyl-lipoteichoic acid synthesis (n=24), linked, N-acetylglucosamine substituted, EC 2.7.8.-
   Stearoyllipoteichoic acid (n=24), linked, unsubstituted + 24 UDP-N-acetylglucosamine <-> 24 UDP + Stearoyllipoteichoic acid (n=24), linked, N-acetyl-D-glucosamine  (cytosol)
   Genes: rfe

17. stearoyl-lipoteichoic acid synthesis (n=24), unlinked, D-alanine substituted
   24 ATP + Stearoyllipoteichoic acid (n=24), linked, unsubstituted + 24 D-Alanine -> Stearoyllipoteichoic acid (n=24), linked, D-alanine substituted + 24 AMP + 24 PPi  (cytosol)
   Genes: 0000000.0.peg.0

18. CDP-glycerol:poly(glycerophosphate) glycerophosphotransferase, EC 2.7.8.12
   N-Acetyl-beta-D-mannosaminyl-1,4-N-acetyl-D- glucosaminyldiphosphoundecaprenol + 45 CDPglycerol <-> Prenol-45n teichoic acid + 45 CMP  (cytosol)
   Genes: 0000000.0.peg.0

19. D-alanine-poly(phosphoribitol) ligase, EC 6.1.1.13
   45 ATP + Prenol-45n teichoic acid + 45 D-Alanine -> 45 AMP + Prenol-45n teichoic acid-alanine substituted + 45 PPi  (cytosol)
   Genes: 0000000.0.peg.0

20. Poly(glycerol-phosphate) alpha-glucosyltransferase, EC 2.4.1.52
   Prenol-45n teichoic acid + 45 UDP-glucose <-> 45 UDP + Prenol-45n teichoic acid-glucose substituted  (cytosol)
   Genes: 0000000.0.peg.0

21. rxn04133
   H2O + 5-Hydroxyisourate -> Allantoin + CO2  (cytosol)
   Genes: 0000000.0.peg.0

22. Lysophospholipase L1 (2-acylglycerophosphoglycerol, n-C14:1) (periplasm), EC 3.1.1.5
   H2O + 1-Acyl-sn-glycero-3-phosphoglycerol tetradec-7-enoyl <-> H+ + tetradecenoate + Glycerophosphoglycerol  (cytosol)
   Genes: Rv0183 or Rv2854

23. Lysophospholipase 2-acylglycerophosphoglycerol n-C16 1, EC 3.1.1.5
   H2O + 2-Acyl-sn-glycero-3-phosphoglycerol hexadec-9-enoyl <-> H+ + hexadecenoate + Glycerophosphoglycerol  (cytosol)
   Genes: Rv0183 or Rv2854

24. Lysophospholipase 2-acylglycerophosphoglycerol n-C16 0, EC 3.1.1.5
   H2O + 2-Acyl-sn-glycero-3-phosphoglycerol hexadecanoyl <-> H+ + Palmitate + Glycerophosphoglycerol  (cytosol)
   Genes: Rv0183 or Rv2854

25. Lysophospholipase L1 (2-acylglycerophosphoglycerol, n-C16:0) (periplasm), EC 3.1.1.5
   1-Acyl-sn-glycero-3-phosphoglycerol hexadecanoyl + H2O <-> H+ + Palmitate + Glycerophosphoglycerol  (cytosol)
   Genes: Rv0183 or Rv2854

26. Lysophospholipase L1 (2-acylglycerophosphoethanolamine, n-C16:0) (periplasm), EC 3.1.1.5
   H2O + 1-Acyl-sn-glycero-3-phosphoethanolamine hexadecanoyl <-> H+ + Palmitate + Glycerophosphoethanolamine  (cytosol)
   Genes: Rv0183 or Rv2854

27. Lysophospholipase 2-acylglycerophosphotidate n-C16 0, EC 3.1.1.5
   2-hexadecanoyl-sn-glycerol 3-phosphate + H2O <-> H+ + Glycerol-3-phosphate + Palmitate  (cytosol)
   Genes: Rv0183 or Rv2854

28. Lysophospholipase 2-acylglycerophosphotidate n-C18 0, EC 3.1.1.5
   2-octadecanoyl-sn-glycerol 3-phosphate + H2O <-> ocdca + H+ + Glycerol-3-phosphate  (cytosol)
   Genes: (Rv0183 or Rv2854) or (Rv0183 or Rv2854)

29. isohexadecanoyl-glycerol-3-phosphate O-acyltransferase, EC 2.3.1.15
   Glycerol-3-phosphate + fa6coa -> 1-isohexadecanoyl-sn-glycerol 3-phosphate + CoA  (cytosol)
   Genes: plsB2

30. isohexadecanoyl-1-acylglycerol-3-phosphate O-acyltransferase, EC 2.3.1.51
   1-isohexadecanoyl-sn-glycerol 3-phosphate + fa6coa -> 1,2-diisohexadecanoyl-sn-glycerol 3-phosphate + CoA  (cytosol)
   Genes: (Rv2182c and plsC) or (Rv2182c and Rv3026c) or (Rv2182c and Rv3815c and Rv3816c)

31. isohexadecanoyl-phosphatidate cytidylyltransferase, EC 2.7.7.41
   1,2-diisohexadecanoyl-sn-glycerol 3-phosphate + CTP <-> CDP-1,2-diisohexadecanoylglycerol + PPi  (cytosol)
   Genes: cdsA

32. isohexadecanoyl-CDPdiacylglycerol-serine O-phosphatidyltransferase, EC 2.7.8.8
   CDP-1,2-diisohexadecanoylglycerol + L-Serine -> H+ + Diisohexadecanoylphosphatidylserine + CMP  (cytosol)
   Genes: pssA

33. isohexadecanoyl-phosphatidylserine decarboxylase, EC 4.1.1.65
   2 H+ + Diisohexadecanoylphosphatidylserine <-> Diisohexadecanoylphosphatidylethanolamine + CO2  (cytosol)
   Genes: psd

34. isohexadecanoyl-CDPdiacylglycerol:sn-glycerol-3-phosphate 3-phosphatidyltransferase, EC 2.7.8.5
   CDP-1,2-diisohexadecanoylglycerol + Glycerol-3-phosphate <-> Diisohexadecanoylphosphatidylglycerophosphate + CMP  (cytosol)
   Genes: pgsA1 and pgsA3

35. Lysophospholipase L1 (2-acylglycerophosphotidate, n-C12:0) (periplasm), EC 3.1.1.5
   1-dodecanoyl-sn-glycerol 3-phosphate + H2O <-> H+ + ddca + Glycerol-3-phosphate  (cytosol)
   Genes: Rv0183 or Rv2854

36. anteisoheptadecanoyl-glycerol-3-phosphate O-acyltransferase, EC 2.3.1.15
   fa12coa + Glycerol-3-phosphate -> 1-anteisoheptadecanoyl-sn-glycerol 3-phosphate + CoA  (cytosol)
   Genes: plsB2

37. anteisoheptadecanoyl-1-acylglycerol-3-phosphate O-acyltransferase, EC 2.3.1.51
   1-anteisoheptadecanoyl-sn-glycerol 3-phosphate + fa12coa -> 1,2-dianteisoheptadecanoyl-sn-glycerol 3-phosphate + CoA  (cytosol)
   Genes: (Rv2182c and plsC) or (Rv2182c and Rv3026c) or (Rv2182c and Rv3815c and Rv3816c)

38. anteisoheptadecanoyl-phosphatidic acid phosphatase, EC 3.1.3.4
   H2O + 1,2-dianteisoheptadecanoyl-sn-glycerol 3-phosphate -> 1,2-Dianteisoheptadecanoyl-sn-glycerol + H+ + Phosphate  (cytosol)
   Genes: 0000000.0.peg.0

39. anteisoheptadecanoyl-UDP-glucosyltransferase (monoglucosyl)
   1,2-Dianteisoheptadecanoyl-sn-glycerol + UDP-glucose <-> UDP + Monoglucosyl-1,2 dianteisoheptadecanoylglycerol  (cytosol)
   Genes: 0000000.0.peg.0

40. anteisoheptadecanoyl-UDP-glucosyltransferase (diglucosyl)
   Monoglucosyl-1,2 dianteisoheptadecanoylglycerol + UDP-glucose <-> UDP + Diglucosyl-1,2 dianteisoheptadecanoylglycerol  (cytosol)
   Genes: 0000000.0.peg.0

41. anteisoheptadecanoyl-lipoteichoic acid synthesis (n=24), linked, unsubstituted, EC 2.7.8.12
   Diglucosyl-1,2 dianteisoheptadecanoylglycerol + 24 CDPglycerol <-> Anteisoheptadecanoyllipoteichoic acid (n=24), linked, unsubstituted + 24 CMP  (cytosol)
   Genes: 0000000.0.peg.0

42. anteisoheptadecanoyl-lipoteichoic acid synthesis (n=24), unlinked, D-alanine substituted
   24 ATP + Anteisoheptadecanoyllipoteichoic acid (n=24), linked, unsubstituted + 24 D-Alanine -> Anteisoheptadecanoyllipoteichoic acid (n=24), linked, D-alanine substituted + 24 AMP + 24 PPi  (cytosol)
   Genes: 0000000.0.peg.0

43. anteisoheptadecanoyl-lipoteichoic acid synthesis (n=24), linked, glucose substituted, EC 2.4.1.52
   24 UDP-glucose + Anteisoheptadecanoyllipoteichoic acid (n=24), linked, unsubstituted <-> Anteisoheptadecanoyllipoteichoic acid (n=24), linked, glucose substituted + 24 UDP  (cytosol)
   Genes: 0000000.0.peg.0

44. anteisoheptadecanoyl-lipoteichoic acid synthesis (n=24), linked, N-acetylglucosamine substituted, EC 2.7.8.-
   24 UDP-N-acetylglucosamine + Anteisoheptadecanoyllipoteichoic acid (n=24), linked, unsubstituted <-> 24 UDP + Anteisoheptadecanoyllipoteichoic acid (n=24), linked, N-acetyl-D-glucosamine  (cytosol)
   Genes: rfe

45. anteisoheptadecanoyl-phosphatidate cytidylyltransferase, EC 2.7.7.41
   1,2-dianteisoheptadecanoyl-sn-glycerol 3-phosphate + CTP <-> CDP-1,2-dianteisoheptadecanoylglycerol + PPi  (cytosol)
   Genes: cdsA

46. anteisoheptadecanoyl-CDPdiacylglycerol-serine O-phosphatidyltransferase, EC 2.7.8.8
   CDP-1,2-dianteisoheptadecanoylglycerol + L-Serine -> Dianteisoheptadecanoylphosphatidylserine + H+ + CMP  (cytosol)
   Genes: pssA

47. anteisoheptadecanoyl-phosphatidylserine decarboxylase, EC 4.1.1.65
   Dianteisoheptadecanoylphosphatidylserine + 2 H+ <-> Dianteisoheptadecanoylphosphatidylethanolamine + CO2  (cytosol)
   Genes: psd

48. anteisoheptadecanoyl-CDPdiacylglycerol:sn-glycerol-3-phosphate 3-phosphatidyltransferase, EC 2.7.8.5
   CDP-1,2-dianteisoheptadecanoylglycerol + Glycerol-3-phosphate <-> Dianteisoheptadecanoylphosphatidylglycerophosphate + CMP  (cytosol)
   Genes: pgsA1 and pgsA3

49. glycerol-3-phosphate acyltransferase 1, EC 2.3.1.15
   Hexadecenoyl-ACP + Glycerol-3-phosphate -> ACP + 1-hexadec-9-enoyl-sn-glycerol 3-phosphate  (cytosol)
   Genes: plsB2

50. stearyl-ACP:[acyl-carrier-protein] transferase, EC 2.3.1.3
   Octodecanoyl-ACP + CoA <-> ACP + strcoa  (cytosol)
   Genes: mbtC

51. stearoyl-1-acylglycerol-3-phosphate O-acyltransferase, EC 2.3.1.51
   1-octadecanoyl-sn-glycerol 3-phosphate + strcoa -> 1,2-dioctadecanoyl-sn-glycerol 3-phosphate + CoA  (cytosol)
   Genes: (Rv2182c and plsC) or (Rv2182c and Rv3026c) or (Rv2182c and Rv3815c and Rv3816c)

52. 15-methyl-hexa-decanoyl-ACP:[acyl-carrier-protein] transferase, EC 2.3.1.0
   15-methyl-hexa-decanoyl-ACP + CoA <-> ACP + fa11coa  (cytosol)
   Genes: mbtC

53. isoheptadecanoyl-1-acylglycerol-3-phosphate O-acyltransferase, EC 2.3.1.51
   fa11coa + 1-isoheptadecanoyl-sn-glycerol 3-phosphate -> 1,2-diisoheptadecanoyl-sn-glycerol 3-phosphate + CoA  (cytosol)
   Genes: (Rv2182c and plsC) or (Rv2182c and Rv3026c) or (Rv2182c and Rv3815c and Rv3816c)

54. isoheptadecanoyl-phosphatidate cytidylyltransferase, EC 2.7.7.41
   1,2-diisoheptadecanoyl-sn-glycerol 3-phosphate + CTP <-> CDP-1,2-diisoheptadecanoylglycerol + PPi  (cytosol)
   Genes: cdsA

55. isoheptadecanoyl-CDPdiacylglycerol:sn-glycerol-3-phosphate 3-phosphatidyltransferase, EC 2.7.8.5
   CDP-1,2-diisoheptadecanoylglycerol + Glycerol-3-phosphate <-> Diisoheptadecanoylphosphatidylglycerophosphate + CMP  (cytosol)
   Genes: pgsA1 and pgsA3

56. isoheptadecanoyl-CDPdiacylglycerol-serine O-phosphatidyltransferase, EC 2.7.8.8
   CDP-1,2-diisoheptadecanoylglycerol + L-Serine -> H+ + Diisoheptadecanoylphosphatidylserine + CMP  (cytosol)
   Genes: pssA

57. isoheptadecanoyl-phosphatidylserine decarboxylase, EC 4.1.1.65
   2 H+ + Diisoheptadecanoylphosphatidylserine <-> Diisoheptadecanoylphosphatidylethanolamine + CO2  (cytosol)
   Genes: psd

58. isoheptadecanoyl-Diacylglycerol kinase, EC 2.7.1.107
   ATP + 1,2-Diisoheptadecanoyl-sn-glycerol <-> 1,2-diisoheptadecanoyl-sn-glycerol 3-phosphate + ADP  (cytosol)
   Genes: 0000000.0.peg.0

59. isoheptadecanoyl-glycerol-3-phosphate O-acyltransferase, EC 2.3.1.15
   Glycerol-3-phosphate + fa11coa -> 1-isoheptadecanoyl-sn-glycerol 3-phosphate + CoA  (cytosol)
   Genes: plsB2

60. 12-methyl-tetra-decanoyl-ACP:[acyl-carrier-protein] transferase, EC 2.3.1.0
   12-methyl-tetra-decanoyl-ACP + CoA <-> ACP + fa4coa  (cytosol)
   Genes: mbtC

61. anteisopentadecanoyl-1-acylglycerol-3-phosphate O-acyltransferase, EC 2.3.1.51
   fa4coa + 1-anteisopentadecanoyl-sn-glycerol 3-phosphate -> 1,2-dianteisopentadecanoyl-sn-glycerol 3-phosphate + CoA  (cytosol)
   Genes: (Rv2182c and plsC) or (Rv2182c and Rv3026c) or (Rv2182c and Rv3815c and Rv3816c)

62. anteisopentadecanoyl-phosphatidate cytidylyltransferase, EC 2.7.7.41
   1,2-dianteisopentadecanoyl-sn-glycerol 3-phosphate + CTP <-> PPi + CDP-1,2-dianteisopentadecanoylglycerol  (cytosol)
   Genes: cdsA

63. anteisopentadecanoyl-CDPdiacylglycerol:sn-glycerol-3-phosphate 3-phosphatidyltransferase, EC 2.7.8.5
   Glycerol-3-phosphate + CDP-1,2-dianteisopentadecanoylglycerol <-> Dianteisopentadecanoylphosphatidylglycerophosphate + CMP  (cytosol)
   Genes: pgsA1 and pgsA3

64. anteisopentadecanoyl-CDPdiacylglycerol-serine O-phosphatidyltransferase, EC 2.7.8.8
   L-Serine + CDP-1,2-dianteisopentadecanoylglycerol -> H+ + Dianteisopentadecanoylphosphatidylserine + CMP  (cytosol)
   Genes: pssA

65. anteisopentadecanoyl-phosphatidylserine decarboxylase, EC 4.1.1.65
   2 H+ + Dianteisopentadecanoylphosphatidylserine <-> Dianteisopentadecanoylphosphatidylethanolamine + CO2  (cytosol)
   Genes: psd

66. anteisopentadecanoyl-glycerol-3-phosphate O-acyltransferase, EC 2.3.1.15
   Glycerol-3-phosphate + fa4coa -> CoA + 1-anteisopentadecanoyl-sn-glycerol 3-phosphate  (cytosol)
   Genes: plsB2

67. 14-methyl-hexa-decanoyl-ACP:[acyl-carrier-protein] transferase, EC 2.3.1.0
   14-methyl-hexa-decanoyl-ACP + CoA <-> fa12coa + ACP  (cytosol)
   Genes: mbtC

68. 3-methylbutanoyl-CoA:[acyl-carrier-protein] transferase, EC 2.3.1.0
   ACP + Isovaleryl-CoA <-> isovaleryl-ACP + CoA  (cytosol)
   Genes: mbtC

69. 3-methylbutanoyl-ACP:malonyl-[acyl-carrier-protein] C-acyltransferase (decarboxylating), EC 2.3.1.0
   H+ + isovaleryl-ACP + Malonyl-acyl-carrierprotein- -> 5-methyl-3-oxo-hexanoyl-ACP + ACP + CO2  (cytosol)
   Genes: kasA and kasB

70. 2-methylpropionyl-CoA:[acyl-carrier-protein] transferase, EC 2.3.1.0
   ACP + Isobutyryl-CoA <-> CoA + isobutyryl-ACP  (cytosol)
   Genes: mbtC

71. 2-methylpropionyl-ACP:malonyl-[acyl-carrier-protein] C-acyltransferase (decarboxylating), EC 2.3.1.0
   H+ + Malonyl-acyl-carrierprotein- + isobutyryl-ACP -> ACP + CO2 + 4-methyl-3-oxo-pentanoyl-ACP  (cytosol)
   Genes: kasA and kasB

72. 13-methyl-tetra-decanoyl-ACP:[acyl-carrier-protein] transferase, EC 2.3.1.0
   13-methyl-tetra-decanoyl-ACP + CoA <-> ACP + fa3coa  (cytosol)
   Genes: mbtC

73. isopentadecanoyl-glycerol-3-phosphate O-acyltransferase, EC 2.3.1.15
   Glycerol-3-phosphate + fa3coa -> 1-isopentadecanoyl-sn-glycerol 3-phosphate + CoA  (cytosol)
   Genes: plsB2

74. isopentadecanoyl-1-acylglycerol-3-phosphate O-acyltransferase, EC 2.3.1.51
   1-isopentadecanoyl-sn-glycerol 3-phosphate + fa3coa -> 1,2-diisopentadecanoyl-sn-glycerol 3-phosphate + CoA  (cytosol)
   Genes: (Rv2182c and plsC) or (Rv2182c and Rv3026c) or (Rv2182c and Rv3815c and Rv3816c)

75. isopentadecanoyl-phosphatidate cytidylyltransferase, EC 2.7.7.41
   1,2-diisopentadecanoyl-sn-glycerol 3-phosphate + CTP <-> PPi + CDP-1,2-diisopentadecanoylglycerol  (cytosol)
   Genes: cdsA

76. isopentadecanoyl-CDPdiacylglycerol-serine O-phosphatidyltransferase, EC 2.7.8.8
   L-Serine + CDP-1,2-diisopentadecanoylglycerol -> H+ + Diisopentadecanoylphosphatidylserine + CMP  (cytosol)
   Genes: pssA

77. isopentadecanoyl-phosphatidylserine decarboxylase, EC 4.1.1.65
   2 H+ + Diisopentadecanoylphosphatidylserine <-> Diisopentadecanoylphosphatidylethanolamine + CO2  (cytosol)
   Genes: psd

78. isopentadecanoyl-CDPdiacylglycerol:sn-glycerol-3-phosphate 3-phosphatidyltransferase, EC 2.7.8.5
   Glycerol-3-phosphate + CDP-1,2-diisopentadecanoylglycerol <-> Diisopentadecanoylphosphatidylglycerophosphate + CMP  (cytosol)
   Genes: pgsA1 and pgsA3

79. tetradecanoyl-ACP:[acyl-carrier-protein] transferase, EC 2.3.1.1
   CoA + Myristoyl-ACP <-> ACP + Myristoyl-CoA  (cytosol)
   Genes: mbtC

80. myristoyl-1-acylglycerol-3-phosphate O-acyltransferase, EC 2.3.1.51
   1-tetradecanoyl-sn-glycerol 3-phosphate + Myristoyl-CoA -> 1,2-ditetradecanoyl-sn-glycerol 3-phosphate + CoA  (cytosol)
   Genes: (Rv2182c and plsC) or (Rv2182c and Rv3026c) or (Rv2182c and Rv3815c and Rv3816c)

81. CDP-diacylglycerol synthetase (n-C14:0), EC 2.7.7.41
   1,2-ditetradecanoyl-sn-glycerol 3-phosphate + CTP <-> CDP-1,2-ditetradecanoylglycerol + PPi  (cytosol)
   Genes: cdsA

82. Phosphatidylglycerol synthase (n-C14:0), EC 2.7.8.5
   CDP-1,2-ditetradecanoylglycerol + Glycerol-3-phosphate <-> Phosphatidylglycerophosphate ditetradecanoyl + CMP  (cytosol)
   Genes: pgsA1 and pgsA3

83. CDP-Diacylglycerol pyrophostatase (n-C14:0), EC 3.6.1.26
   CDP-1,2-ditetradecanoylglycerol + H2O -> 1,2-ditetradecanoyl-sn-glycerol 3-phosphate + CMP  (cytosol)
   Genes: cdh

84. Phosphatidylserine syntase (n-C14:0), EC 2.7.8.8
   CDP-1,2-ditetradecanoylglycerol + L-Serine -> phosphatidylserine ditetradecanoyl + H+ + CMP  (cytosol)
   Genes: pssA

85. Phosphatidylserine decarboxylase (n-C14:0), EC 4.1.1.65
   phosphatidylserine ditetradecanoyl + 2 H+ <-> CO2 + phosphatidylethanolamine ditetradecanoyl  (cytosol)
   Genes: psd

86. myristoyl-glycerol-3-phosphate O-acyltransferase, EC 2.3.1.15
   Myristoyl-CoA + Glycerol-3-phosphate -> 1-tetradecanoyl-sn-glycerol 3-phosphate + CoA  (cytosol)
   Genes: plsB2

87. 1-tetradecanoyl-sn-glycerol 3-phosphate O-acyltransferase (n-C14:0), EC 2.3.1.51
   1-tetradecanoyl-sn-glycerol 3-phosphate + Myristoyl-ACP -> 1,2-ditetradecanoyl-sn-glycerol 3-phosphate + ACP  (cytosol)
   Genes: (Rv2182c and plsC) or (Rv2182c and Rv3026c) or (Rv2182c and Rv3815c and Rv3816c)

88. 12-methyl-tridecanoyl-ACP:[acyl-carrier-protein] transferase, EC 2.3.1.0
   12-methyl-tridecanoyl-ACP + CoA <-> ACP + fa1coa  (cytosol)
   Genes: mbtC

89. isotetradecanoyl-1-acylglycerol-3-phosphate O-acyltransferase, EC 2.3.1.51
   1-isotetradecanoyl-sn-glycerol 3-phosphate + fa1coa -> CoA + 1,2-diisotetradecanoyl-sn-glycerol 3-phosphate  (cytosol)
   Genes: (Rv2182c and plsC) or (Rv2182c and Rv3026c) or (Rv2182c and Rv3815c and Rv3816c)

90. isotetradecanoyl-phosphatidate cytidylyltransferase, EC 2.7.7.41
   1,2-diisotetradecanoyl-sn-glycerol 3-phosphate + CTP <-> CDP-1,2-diisotetradecanoylglycerol + PPi  (cytosol)
   Genes: cdsA

91. isotetradecanoyl-CDPdiacylglycerol:sn-glycerol-3-phosphate 3-phosphatidyltransferase, EC 2.7.8.5
   Glycerol-3-phosphate + CDP-1,2-diisotetradecanoylglycerol <-> Diisotetradecanoylphosphatidylglycerophosphate + CMP  (cytosol)
   Genes: pgsA1 and pgsA3

92. isotetradecanoyl-CDPdiacylglycerol-serine O-phosphatidyltransferase, EC 2.7.8.8
   CDP-1,2-diisotetradecanoylglycerol + L-Serine -> H+ + Diisotetradecanoylphosphatidylserine + CMP  (cytosol)
   Genes: pssA

93. isotetradecanoyl-phosphatidylserine decarboxylase, EC 4.1.1.65
   2 H+ + Diisotetradecanoylphosphatidylserine <-> CO2 + Diisotetradecanoylphosphatidylethanolamine  (cytosol)
   Genes: psd

94. isotetradecanoyl-glycerol-3-phosphate O-acyltransferase, EC 2.3.1.15
   Glycerol-3-phosphate + fa1coa -> 1-isotetradecanoyl-sn-glycerol 3-phosphate + CoA  (cytosol)
   Genes: plsB2

95. 14-methyl-pentadecanoyl-ACP:[acyl-carrier-protein] transferase, EC 2.3.1.0
   14-methyl-pentadecanoyl-ACP + CoA <-> ACP + fa6coa  (cytosol)
   Genes: mbtC

96. 2-methylbutanoyl-CoA:[acyl-carrier-protein] transferase, EC 2.3.1.0
   ACP + 2-Methylbutyryl-CoA <-> 2-methylbutyryl-ACP + CoA  (cytosol)
   Genes: mbtC

97. 4-methyl-3-oxo-hexanoyl-ACP:malonyl-[acyl-carrier-protein] C-acyltransferase (decarboxylating), EC 2.3.1.0
   H+ + 2-methylbutyryl-ACP + Malonyl-acyl-carrierprotein- -> 4-methyl-3-oxo-hexanoyl-ACP + ACP + CO2  (cytosol)
   Genes: kasA and kasB

98. 4-methyl-3-oxo-hexanoyl-ACP:NADP+ oxidoreductase, EC 1.1.1.0
   4-methyl-3-oxo-hexanoyl-ACP + H+ + NADPH <-> NADP + 4-methyl-3-hydroxy-hexanoyl-ACP  (cytosol)
   Genes: fabG1 or fabG4

99. 4-methyl-3-hydroxy-hexanoyl-ACP hydro-lyase, EC 4.2.1.0
   4-methyl-3-hydroxy-hexanoyl-ACP <-> H2O + 4-methyl-trans-hex-2-enoyl-ACP  (cytosol)
   Genes: 0000000.0.peg.0

100. 4-methyl-trans-hex-2-enoyl-ACP:NAD+ oxidoreductase (A-specific), EC 1.3.1.0
   H+ + 4-methyl-trans-hex-2-enoyl-ACP + NADH -> NAD + 4-methyl-hexanoyl-ACP  (cytosol)
   Genes: inhA

101. 4-methyl-hexanoyl-ACP:malonyl-[acyl-carrier-protein] C-acyltransferase (decarboxylating), EC 2.3.1.0
   H+ + Malonyl-acyl-carrierprotein- + 4-methyl-hexanoyl-ACP -> ACP + CO2 + 6-methyl-3-oxo-octanoyl-ACP  (cytosol)
   Genes: kasA and kasB

102. 6-methyl-3-oxo-octanoyl-ACP:NADP+ oxidoreductase, EC 1.1.1.0
   H+ + 6-methyl-3-oxo-octanoyl-ACP + NADPH <-> 6-methyl-3-hydroxy-octanoyl-ACP + NADP  (cytosol)
   Genes: fabG1 or fabG4

103. 6-methyl-3-hydroxy-octanoyl-ACP hydro-lyase, EC 4.2.1.0
   6-methyl-3-hydroxy-octanoyl-ACP <-> H2O + 6-methyl-trans-oct-2-enoyl-ACP  (cytosol)
   Genes: 0000000.0.peg.0

104. 6-methyl-trans-oct-2-enoyl-ACP:NAD+ oxidoreductase (A-specific), EC 1.3.1.0
   H+ + NADH + 6-methyl-trans-oct-2-enoyl-ACP -> 6-methyl-octanoyl-ACP + NAD  (cytosol)
   Genes: inhA

105. 6-methyl-octanoyl-ACP:malonyl-[acyl-carrier-protein] C-acyltransferase (decarboxylating), EC 2.3.1.0
   H+ + 6-methyl-octanoyl-ACP + Malonyl-acyl-carrierprotein- -> ACP + CO2 + 8-methyl-3-oxo-decanoyl-ACP  (cytosol)
   Genes: kasA and kasB

106. 8-methyl-3-oxo-decanoyl-ACP:NADP+ oxidoreductase, EC 1.1.1.0
   H+ + 8-methyl-3-oxo-decanoyl-ACP + NADPH <-> NADP + 8-methyl-3-hydroxy-decanoyl-ACP  (cytosol)
   Genes: fabG1 or fabG4

107. 8-methyl-3-hydroxy-decanoyl-ACP hydro-lyase, EC 4.2.1.0
   8-methyl-3-hydroxy-decanoyl-ACP <-> 8-methyl-trans-dec-2-enoyl-ACP + H2O  (cytosol)
   Genes: 0000000.0.peg.0

108. 8-methyl-trans-dec-2-enoyl-ACP:NAD+ oxidoreductase (A-specific), EC 1.3.1.0
   8-methyl-trans-dec-2-enoyl-ACP + H+ + NADH -> 8-methyl-decanoyl-ACP + NAD  (cytosol)
   Genes: inhA

109. 8-methyl-decanoyl-ACP:malonyl-[acyl-carrier-protein] C-acyltransferase (decarboxylating), EC 2.3.1.0
   8-methyl-decanoyl-ACP + H+ + Malonyl-acyl-carrierprotein- -> ACP + CO2 + 10-methyl-3-oxo-dodecanoyl-ACP  (cytosol)
   Genes: kasA and kasB